One subsystem of Model Exported from COBRA Toolbox (emilpaulitz/PCM), a genome-scale metabolic model of an organism or community that the file does not name: 88 reactions and 12 genes.

1. geranylgeranyl-diphosphate:geranylgeranyl-diphosphate geranylgeranyltransferase (prephytoene-diphosphate-forming); 2.5.2.32, EC 2.5.1.32, 2.5.1.148
   2 Geranylgeranyl_diphosphate -> Diphosphate, Pyrophosphate + Prephytoene diphosphate  (chloroplast)
   Genes: ATJea_5G24970

2. geranylgeranyl-diphosphate:geranylgeranyl-diphosphate geranylgeranyltransferase (prephytoene-diphosphate-forming); 2.5.2.32 (reversible), EC 2.5.1.32, 2.5.1.148
   Diphosphate, Pyrophosphate + Prephytoene diphosphate -> 2 Geranylgeranyl_diphosphate  (chloroplast)
   Genes: ATJea_5G24970

3. prephytoene diphosphate:geranylgeranyl-diphosphate geranylgeranyltransferase; 2.5.2.32 (reversible)
   Diphosphate, Pyrophosphate + 15-cis-Phytoene -> Prephytoene diphosphate  (chloroplast)
   Genes: ATJea_5G24970

4. prephytoene diphosphate:geranylgeranyl-diphosphate geranylgeranyltransferase; 2.5.2.32
   Prephytoene diphosphate -> Diphosphate, Pyrophosphate + 15-cis-Phytoene  (chloroplast)
   Genes: ATJea_5G24970

5. prephytoene diphosphate:geranylgeranyl-diphosphate geranylgeranyltransferase; 2.5.2.32 (reversible), EC 2.5.1.32
   Diphosphate, Pyrophosphate + all-trans-Phytoene -> Prephytoene diphosphate  (chloroplast)
   Genes: ATJea_5G24970

6. prephytoene diphosphate:geranylgeranyl-diphosphate geranylgeranyltransferase; 2.5.2.32, EC 2.5.1.32
   Prephytoene diphosphate -> Diphosphate, Pyrophosphate + all-trans-Phytoene  (chloroplast)
   Genes: ATJea_5G24970

7. 15-cis-phytoene:plastoquinone oxidoreductase, EC 1.3.5.5
   all-trans-Phytoene + NAD+ -> NADH + H+, proton + all-trans-Phytofluene  (chloroplast)
   Genes: ATJea_4G21070

8. 15-cis-phytoene:plastoquinone oxidoreductase (reversible), EC 1.3.5.5
   NADH + H+, proton + all-trans-Phytofluene -> all-trans-Phytoene + NAD+  (chloroplast)
   Genes: ATJea_4G21070

9. 15-cis-phytoene:acceptor oxidoreductase (reversible), EC 1.3.5.5, 1.3.99.30
   NADH + H+, proton + all-trans-zeta-Carotene -> all-trans-Phytofluene + NAD+  (chloroplast)
   Genes: ATJea_4G21070

10. 15-cis-phytoene:acceptor oxidoreductase, EC 1.3.5.5, 1.3.99.30
   all-trans-Phytofluene + NAD+ -> NADH + H+, proton + all-trans-zeta-Carotene  (chloroplast)
   Genes: ATJea_4G21070

11. zeta-Carotene, hydrogen-donor:oxygen oxidoreductase, EC 1.3.5.6, 1.3.99.30
   NADH + O2, oxygen + H+, proton + all-trans-zeta-Carotene -> 2 H2O, water + all-trans-Neurosporene + NAD+  (chloroplast)

12. zeta-Carotene, hydrogen-donor:oxygen oxidoreductase (reversible), EC 1.3.5.6, 1.3.99.30
   2 H2O, water + all-trans-Neurosporene + NAD+ -> NADH + O2, oxygen + H+, proton + all-trans-zeta-Carotene  (chloroplast)

13. Neurosporene, hydrogen-donor:oxygen oxidoreductase, EC 1.3.5.6, 1.3.99.30
   NADH + O2, oxygen + H+, proton + all-trans-Neurosporene -> 2 H2O, water + Lycopene + NAD+  (chloroplast)

14. Neurosporene, hydrogen-donor:oxygen oxidoreductase (reversible), EC 1.3.5.6, 1.3.99.30
   2 H2O, water + Lycopene + NAD+ -> NADH + O2, oxygen + H+, proton + all-trans-Neurosporene  (chloroplast)

15. zeaxanthin,NADH:oxygen oxidoreductase, EC 1.14.15.21
   O2, oxygen + 2 H+, proton + 2 Reduced ferredoxin + Zeaxanthin -> H2O, water + 2 Oxidized ferredoxin + Antheraxanthin  (chloroplast)
   Genes: ATJea_5G65780

16. alpha-carotene,reduced ferredoxin [iron-sulfur] cluster:oxygen 3-oxidoreductase (reversible), EC 1.14.15.24
   H2O, water + 2 Oxidized ferredoxin + Zeinoxanthin -> O2, oxygen + 2 H+, proton + 2 Reduced ferredoxin + alpha-Carotene  (chloroplast)
   Genes: ATJea_4G32540

17. zeaxanthin,NADH:oxygen oxidoreductase, EC 1.14.15.21
   O2, oxygen + 2 H+, proton + 2 Reduced ferredoxin + Antheraxanthin -> H2O, water + 2 Oxidized ferredoxin + Violaxanthin  (chloroplast)
   Genes: ATJea_5G65780

18. alpha-carotene,reduced ferredoxin [iron-sulfur] cluster:oxygen 3-oxidoreductase (reversible), EC 1.14.15.24
   H2O, water + 2 Oxidized ferredoxin + Zeinoxanthin -> O2, oxygen + 2 H+, proton + 2 Reduced ferredoxin + alpha-Carotene  (chloroplast)
   Genes: ATJea_5G51440

19. 9-cis-Violaxanthin:9-cis-epoxycarotenoid dioxygenase
   O2, oxygen + 9-cis-Violaxanthin -> Xanthoxin + C25-Epoxy-apo-aldehyde  (chloroplast)
   Genes: ATJea_1G70550

20. 9-cis-Violaxanthin:9-cis-epoxycarotenoid dioxygenase (reversible)
   Xanthoxin + C25-Epoxy-apo-aldehyde -> O2, oxygen + 9-cis-Violaxanthin  (chloroplast)
   Genes: ATJea_1G70550

21. 9-cis-Violaxanthin:9-cis-epoxycarotenoid dioxygenase
   O2, oxygen + 9-cis-Violaxanthin -> Xanthoxin + C25-Epoxy-apo-aldehyde  (chloroplast)
   Genes: ATJea_3G23550

22. 9-cis-Violaxanthin:9-cis-epoxycarotenoid dioxygenase (reversible)
   Xanthoxin + C25-Epoxy-apo-aldehyde -> O2, oxygen + 9-cis-Violaxanthin  (chloroplast)
   Genes: ATJea_3G23550

23. 9-cis-Violaxanthin:9-cis-epoxycarotenoid dioxygenase
   O2, oxygen + 9-cis-Violaxanthin -> Xanthoxin + C25-Epoxy-apo-aldehyde  (chloroplast)
   Genes: ATJea_4G25500

24. 9-cis-Violaxanthin:9-cis-epoxycarotenoid dioxygenase (reversible)
   Xanthoxin + C25-Epoxy-apo-aldehyde -> O2, oxygen + 9-cis-Violaxanthin  (chloroplast)
   Genes: ATJea_4G25500

25. alpha-carotene,reduced ferredoxin [iron-sulfur] cluster:oxygen 3-oxidoreductase, EC 1.14.15.24
   O2, oxygen + 2 H+, proton + 2 Reduced ferredoxin + alpha-Carotene -> H2O, water + 2 Oxidized ferredoxin + Zeinoxanthin  (chloroplast)
   Genes: ATJea_4G32540

26. zeinoxanthin,[reduced NADPH---hemoprotein reductase]:oxygen oxidoreductase (3-hydroxylating) (reversible), EC 1.14.14.158
   H2O, water + [Oxidized NADPH---hemoprotein reductase] + Lutein -> O2, oxygen + H+, proton + [Reduced NADPH---hemoprotein reductase] + Zeinoxanthin  (chloroplast)
   Genes: ATJea_3G48590

27. alpha-carotene,reduced ferredoxin [iron-sulfur] cluster:oxygen 3-oxidoreductase, EC 1.14.15.24
   O2, oxygen + 2 H+, proton + 2 Reduced ferredoxin + alpha-Carotene -> H2O, water + 2 Oxidized ferredoxin + Zeinoxanthin  (chloroplast)
   Genes: ATJea_5G51440

28. echinenone,reduced ferredoxin [iron-sulfur] cluster:oxygen 3-oxidoreductase (reversible), EC 1.14.15.24
   H2O, water + 2 Oxidized ferredoxin + 3'-Hydroxyechinenone -> O2, oxygen + 2 H+, proton + 2 Reduced ferredoxin + Echinenone  (chloroplast)
   Genes: ATJea_4G32540

29. zeinoxanthin,[reduced NADPH---hemoprotein reductase]:oxygen oxidoreductase (3-hydroxylating), EC 1.14.14.158
   O2, oxygen + H+, proton + [Reduced NADPH---hemoprotein reductase] + Zeinoxanthin -> H2O, water + [Oxidized NADPH---hemoprotein reductase] + Lutein  (chloroplast)
   Genes: ATJea_3G48590

30. echinenone,reduced ferredoxin [iron-sulfur] cluster:oxygen 3-oxidoreductase (reversible), EC 1.14.15.24
   H2O, water + 2 Oxidized ferredoxin + 3'-Hydroxyechinenone -> O2, oxygen + 2 H+, proton + 2 Reduced ferredoxin + Echinenone  (chloroplast)
   Genes: ATJea_5G51440

31. beta-carotene,reduced ferredoxin [iron-sulfur] cluster:oxygen 3-oxidoreductase, EC 1.14.15.24
   O2, oxygen + 2 H+, proton + 2 Reduced ferredoxin + beta-Carotene -> H2O, water + 2 Oxidized ferredoxin + beta-Cryptoxanthin  (chloroplast)
   Genes: ATJea_4G32540

32. echinenone,reduced ferredoxin [iron-sulfur] cluster:oxygen 3-oxidoreductase (reversible), EC 1.14.15.24
   H2O, water + 2 Oxidized ferredoxin + 3-Hydroxyechinenone -> O2, oxygen + 2 H+, proton + 2 Reduced ferredoxin + Echinenone  (chloroplast)
   Genes: ATJea_4G32540

33. beta-carotene,reduced ferredoxin [iron-sulfur] cluster:oxygen 3-oxidoreductase, EC 1.14.15.24
   O2, oxygen + 2 H+, proton + 2 Reduced ferredoxin + beta-Carotene -> H2O, water + 2 Oxidized ferredoxin + beta-Cryptoxanthin  (chloroplast)
   Genes: ATJea_5G51440

34. echinenone,reduced ferredoxin [iron-sulfur] cluster:oxygen 3-oxidoreductase (reversible), EC 1.14.15.24
   H2O, water + 2 Oxidized ferredoxin + 3-Hydroxyechinenone -> O2, oxygen + 2 H+, proton + 2 Reduced ferredoxin + Echinenone  (chloroplast)
   Genes: ATJea_5G51440

35. beta-cryptoxanthin,reduced ferredoxin [iron-sulfur] cluster:oxygen 3-oxidoreductase, EC 1.14.15.24
   O2, oxygen + 2 H+, proton + 2 Reduced ferredoxin + beta-Cryptoxanthin -> H2O, water + 2 Oxidized ferredoxin + Zeaxanthin  (chloroplast)
   Genes: ATJea_4G32540

36. canthaxanthin,reduced ferredoxin [iron-sulfur] cluster:oxygen 3-oxidoreductase (reversible)
   H2O, water + 2 Oxidized ferredoxin + Phoenicoxanthin -> O2, oxygen + 2 H+, proton + 2 Reduced ferredoxin + Canthaxanthin  (chloroplast)
   Genes: ATJea_4G32540

37. beta-cryptoxanthin,reduced ferredoxin [iron-sulfur] cluster:oxygen 3-oxidoreductase, EC 1.14.15.24
   O2, oxygen + 2 H+, proton + 2 Reduced ferredoxin + beta-Cryptoxanthin -> H2O, water + 2 Oxidized ferredoxin + Zeaxanthin  (chloroplast)
   Genes: ATJea_5G51440

38. canthaxanthin,reduced ferredoxin [iron-sulfur] cluster:oxygen 3-oxidoreductase (reversible)
   H2O, water + 2 Oxidized ferredoxin + Phoenicoxanthin -> O2, oxygen + 2 H+, proton + 2 Reduced ferredoxin + Canthaxanthin  (chloroplast)
   Genes: ATJea_5G51440

39. echinenone,reduced ferredoxin [iron-sulfur] cluster:oxygen 3-oxidoreductase, EC 1.14.15.24
   O2, oxygen + 2 H+, proton + 2 Reduced ferredoxin + Echinenone -> H2O, water + 2 Oxidized ferredoxin + 3'-Hydroxyechinenone  (chloroplast)
   Genes: ATJea_4G32540

40. 3'-hydroxyechinenone,reduced ferredoxin [iron-sulfur] cluster:oxygen 3-oxidoreductase (reversible), EC 1.14.15.24
   H2O, water + 2 Oxidized ferredoxin + Adonixanthin -> O2, oxygen + 2 H+, proton + 2 Reduced ferredoxin + 3'-Hydroxyechinenone  (chloroplast)
   Genes: ATJea_4G32540

41. echinenone,reduced ferredoxin [iron-sulfur] cluster:oxygen 3-oxidoreductase, EC 1.14.15.24
   O2, oxygen + 2 H+, proton + 2 Reduced ferredoxin + Echinenone -> H2O, water + 2 Oxidized ferredoxin + 3'-Hydroxyechinenone  (chloroplast)
   Genes: ATJea_5G51440

42. 3'-hydroxyechinenone,reduced ferredoxin [iron-sulfur] cluster:oxygen 3-oxidoreductase (reversible), EC 1.14.15.24
   H2O, water + 2 Oxidized ferredoxin + Adonixanthin -> O2, oxygen + 2 H+, proton + 2 Reduced ferredoxin + 3'-Hydroxyechinenone  (chloroplast)
   Genes: ATJea_5G51440

43. echinenone,reduced ferredoxin [iron-sulfur] cluster:oxygen 3-oxidoreductase, EC 1.14.15.24
   O2, oxygen + 2 H+, proton + 2 Reduced ferredoxin + Echinenone -> H2O, water + 2 Oxidized ferredoxin + 3-Hydroxyechinenone  (chloroplast)
   Genes: ATJea_4G32540

44. 3-hydroxyechinenone,reduced ferredoxin [iron-sulfur] cluster:oxygen 3-oxidoreductase (reversible), EC 1.14.15.24
   H2O, water + 2 Oxidized ferredoxin + Adonixanthin -> O2, oxygen + 2 H+, proton + 2 Reduced ferredoxin + 3-Hydroxyechinenone  (chloroplast)
   Genes: ATJea_4G32540

45. echinenone,reduced ferredoxin [iron-sulfur] cluster:oxygen 3-oxidoreductase, EC 1.14.15.24
   O2, oxygen + 2 H+, proton + 2 Reduced ferredoxin + Echinenone -> H2O, water + 2 Oxidized ferredoxin + 3-Hydroxyechinenone  (chloroplast)
   Genes: ATJea_5G51440

46. 3-hydroxyechinenone,reduced ferredoxin [iron-sulfur] cluster:oxygen 3-oxidoreductase (reversible), EC 1.14.15.24
   H2O, water + 2 Oxidized ferredoxin + Adonixanthin -> O2, oxygen + 2 H+, proton + 2 Reduced ferredoxin + 3-Hydroxyechinenone  (chloroplast)
   Genes: ATJea_5G51440

47. canthaxanthin,reduced ferredoxin [iron-sulfur] cluster:oxygen 3-oxidoreductase
   O2, oxygen + 2 H+, proton + 2 Reduced ferredoxin + Canthaxanthin -> H2O, water + 2 Oxidized ferredoxin + Phoenicoxanthin  (chloroplast)
   Genes: ATJea_4G32540

48. phoenicoxanthin,reduced ferredoxin [iron-sulfur] cluster:oxygen 3'-oxidoreductase (reversible)
   H2O, water + 2 Oxidized ferredoxin + Astaxanthin -> O2, oxygen + 2 H+, proton + 2 Reduced ferredoxin + Phoenicoxanthin  (chloroplast)
   Genes: ATJea_4G32540

49. canthaxanthin,reduced ferredoxin [iron-sulfur] cluster:oxygen 3-oxidoreductase
   O2, oxygen + 2 H+, proton + 2 Reduced ferredoxin + Canthaxanthin -> H2O, water + 2 Oxidized ferredoxin + Phoenicoxanthin  (chloroplast)
   Genes: ATJea_5G51440

50. phoenicoxanthin,reduced ferredoxin [iron-sulfur] cluster:oxygen 3'-oxidoreductase (reversible)
   H2O, water + 2 Oxidized ferredoxin + Astaxanthin -> O2, oxygen + 2 H+, proton + 2 Reduced ferredoxin + Phoenicoxanthin  (chloroplast)
   Genes: ATJea_5G51440

51. 3'-hydroxyechinenone,reduced ferredoxin [iron-sulfur] cluster:oxygen 3-oxidoreductase, EC 1.14.15.24
   O2, oxygen + 2 H+, proton + 2 Reduced ferredoxin + 3'-Hydroxyechinenone -> H2O, water + 2 Oxidized ferredoxin + Adonixanthin  (chloroplast)
   Genes: ATJea_4G32540

52. alpha-carotene,[reduced NADPH---hemoprotein reductase]:oxygen oxidoreductase (3-hydroxylating) (reversible), EC 1.14.14.158
   H2O, water + [Oxidized NADPH---hemoprotein reductase] + alpha-Cryptoxanthin -> O2, oxygen + H+, proton + [Reduced NADPH---hemoprotein reductase] + alpha-Carotene  (chloroplast)
   Genes: ATJea_3G48590

53. 3'-hydroxyechinenone,reduced ferredoxin [iron-sulfur] cluster:oxygen 3-oxidoreductase, EC 1.14.15.24
   O2, oxygen + 2 H+, proton + 2 Reduced ferredoxin + 3'-Hydroxyechinenone -> H2O, water + 2 Oxidized ferredoxin + Adonixanthin  (chloroplast)
   Genes: ATJea_5G51440

54. alpha-cryptoxanthin,reduced ferredoxin [iron-sulfur] cluster:oxygen 3-oxidoreductase (reversible), EC 1.14.15.24
   H2O, water + 2 Oxidized ferredoxin + Lutein -> O2, oxygen + 2 H+, proton + 2 Reduced ferredoxin + alpha-Cryptoxanthin  (chloroplast)
   Genes: ATJea_4G32540

55. 3-hydroxyechinenone,reduced ferredoxin [iron-sulfur] cluster:oxygen 3-oxidoreductase, EC 1.14.15.24
   O2, oxygen + 2 H+, proton + 2 Reduced ferredoxin + 3-Hydroxyechinenone -> H2O, water + 2 Oxidized ferredoxin + Adonixanthin  (chloroplast)
   Genes: ATJea_4G32540

56. alpha-cryptoxanthin,reduced ferredoxin [iron-sulfur] cluster:oxygen 3-oxidoreductase (reversible), EC 1.14.15.24
   H2O, water + 2 Oxidized ferredoxin + Lutein -> O2, oxygen + 2 H+, proton + 2 Reduced ferredoxin + alpha-Cryptoxanthin  (chloroplast)
   Genes: ATJea_5G51440

57. 3-hydroxyechinenone,reduced ferredoxin [iron-sulfur] cluster:oxygen 3-oxidoreductase, EC 1.14.15.24
   O2, oxygen + 2 H+, proton + 2 Reduced ferredoxin + 3-Hydroxyechinenone -> H2O, water + 2 Oxidized ferredoxin + Adonixanthin  (chloroplast)
   Genes: ATJea_5G51440

58. phoenicoxanthin,reduced ferredoxin [iron-sulfur] cluster:oxygen 3'-oxidoreductase
   O2, oxygen + 2 H+, proton + 2 Reduced ferredoxin + Phoenicoxanthin -> H2O, water + 2 Oxidized ferredoxin + Astaxanthin  (chloroplast)
   Genes: ATJea_4G32540

59. phoenicoxanthin,reduced ferredoxin [iron-sulfur] cluster:oxygen 3'-oxidoreductase
   O2, oxygen + 2 H+, proton + 2 Reduced ferredoxin + Phoenicoxanthin -> H2O, water + 2 Oxidized ferredoxin + Astaxanthin  (chloroplast)
   Genes: ATJea_5G51440

60. alpha-carotene,[reduced NADPH---hemoprotein reductase]:oxygen oxidoreductase (3-hydroxylating), EC 1.14.14.158
   O2, oxygen + H+, proton + [Reduced NADPH---hemoprotein reductase] + alpha-Carotene -> H2O, water + [Oxidized NADPH---hemoprotein reductase] + alpha-Cryptoxanthin  (chloroplast)
   Genes: ATJea_3G48590

61. cytochrome P-450 reductase, EC 1.6.2.4
   NADPH + [Oxidized NADPH---hemoprotein reductase] -> NADP+ + [Reduced NADPH---hemoprotein reductase]  (chloroplast)
   Note: Probably in the ER; noother way to reduce this compound was found

62. cytochrome P-450 reductase (reversible), EC 1.6.2.4
   NADP+ + [Reduced NADPH---hemoprotein reductase] -> NADPH + [Oxidized NADPH---hemoprotein reductase]  (chloroplast)
   Note: Probably in the ER; noother way to reduce this compound was found

63. alpha-cryptoxanthin,reduced ferredoxin [iron-sulfur] cluster:oxygen 3-oxidoreductase, EC 1.14.15.24
   O2, oxygen + 2 H+, proton + 2 Reduced ferredoxin + alpha-Cryptoxanthin -> H2O, water + 2 Oxidized ferredoxin + Lutein  (chloroplast)
   Genes: ATJea_4G32540

64. alpha-cryptoxanthin,reduced ferredoxin [iron-sulfur] cluster:oxygen 3-oxidoreductase, EC 1.14.15.24
   O2, oxygen + 2 H+, proton + 2 Reduced ferredoxin + alpha-Cryptoxanthin -> H2O, water + 2 Oxidized ferredoxin + Lutein  (chloroplast)
   Genes: ATJea_5G51440

65. 9-cis-epoxycarotenoid 11,12-dioxygenase
   O2, oxygen + 9-cis-Epoxycarotenoid -> Xanthoxin + 12'-apo-Carotenal  (chloroplast)
   Genes: ATJea_1G70550

66. 9-cis-epoxycarotenoid 11,12-dioxygenase (reversible)
   Xanthoxin + 12'-apo-Carotenal -> O2, oxygen + 9-cis-Epoxycarotenoid  (chloroplast)
   Genes: ATJea_1G70550

67. 9-cis-epoxycarotenoid 11,12-dioxygenase
   O2, oxygen + 9-cis-Epoxycarotenoid -> Xanthoxin + 12'-apo-Carotenal  (chloroplast)
   Genes: ATJea_3G23550

68. 9-cis-epoxycarotenoid 11,12-dioxygenase (reversible)
   Xanthoxin + 12'-apo-Carotenal -> O2, oxygen + 9-cis-Epoxycarotenoid  (chloroplast)
   Genes: ATJea_3G23550

69. 9-cis-epoxycarotenoid 11,12-dioxygenase
   O2, oxygen + 9-cis-Epoxycarotenoid -> Xanthoxin + 12'-apo-Carotenal  (chloroplast)
   Genes: ATJea_4G25500

70. 9-cis-epoxycarotenoid 11,12-dioxygenase (reversible)
   Xanthoxin + 12'-apo-Carotenal -> O2, oxygen + 9-cis-Epoxycarotenoid  (chloroplast)
   Genes: ATJea_4G25500

71. beta-carotene,reduced ferredoxin [iron-sulfur] cluster:oxygen 3-oxidoreductase, EC 1.14.15.24
   2 O2, oxygen + 4 H+, proton + 4 Reduced ferredoxin + beta-Carotene -> 2 H2O, water + 4 Oxidized ferredoxin + Zeaxanthin  (chloroplast)
   Genes: ATJea_4G32540

72. zeaxanthin,NADH:oxygen oxidoreductase, EC 1.14.15.21
   2 O2, oxygen + 4 H+, proton + 4 Reduced ferredoxin + Zeaxanthin -> 2 H2O, water + 4 Oxidized ferredoxin + Violaxanthin  (chloroplast)
   Genes: ATJea_5G65780

73. violaxanthin:ascorbate oxidoreductase, EC 1.23.5.1
   Ascorbate + Violaxanthin -> H2O, water + Dehydroascorbate + Antheraxanthin  (chloroplast)
   Genes: ATJea_1G17390

74. antheraxanthin:ascorbate oxidoreductase, EC 1.23.5.1
   Ascorbate + Antheraxanthin -> H2O, water + Dehydroascorbate + Zeaxanthin  (chloroplast)
   Genes: ATJea_1G17390

75. beta-carotene,reduced ferredoxin [iron-sulfur] cluster:oxygen 3-oxidoreductase, EC 1.14.15.24
   2 O2, oxygen + 4 H+, proton + 4 Reduced ferredoxin + beta-Carotene -> 2 H2O, water + 4 Oxidized ferredoxin + Zeaxanthin  (chloroplast)
   Genes: ATJea_5G51440

76. carotenoid beta-end group lyase (decyclizing), EC 5.5.1.19
   Lycopene -> gamma-carotene  (chloroplast)

77. carotenoid beta-end group lyase (decyclizing), EC 5.5.1.19
   gamma-carotene -> beta-Carotene  (chloroplast)

78. carotenoid psi-end group lyase (decyclizing); 5.5.1.18
   Lycopene -> delta-Carotene  (chloroplast)
   Genes: ATJea_5G55760

79. carotenoid beta-end group lyase (decyclizing); 5.5.1.19
   delta-Carotene -> alpha-Carotene  (chloroplast)

80. carotenoid psi-end group lyase (decyclizing); 5.5.1.18
   delta-Carotene -> epsilon-Carotene  (chloroplast)
   Genes: ATJea_5G55760

81. carotenoid psi-end group lyase (decyclizing); 5.5.1.18 (reversible)
   epsilon-Carotene -> delta-Carotene  (chloroplast)
   Genes: ATJea_5G55760

82. carotenoid psi-end group lyase (decyclizing); 5.5.1.18
   all-trans-Neurosporene -> alpha-Zeacarotene  (chloroplast)
   Genes: ATJea_5G55760

83. carotenoid psi-end group lyase (decyclizing); 5.5.1.18 (reversible)
   alpha-Zeacarotene -> all-trans-Neurosporene  (chloroplast)
   Genes: ATJea_5G55760

84. 15-cis-phytoene:plastoquinone oxidoreductase, EC 1.3.5.5
   15-cis-Phytoene + 2 Plastoquinone-9 -> 2 Plastoquinol-9 + 9,15,9'-tricis-zeta-Carotene  (chloroplast)
   Genes: ATJea_4G21070

85. 9,15,9'-tricis-zeta-carotene cis-trans-isomerase
   9,15,9'-tricis-zeta-Carotene -> 9,9'-dicis-zeta-Carotene  (chloroplast)
   Genes: ATJea_1G19710

86. 9,15,9'-tricis-zeta-carotene cis-trans-isomerase (reversible)
   9,9'-dicis-zeta-Carotene -> 9,15,9'-tricis-zeta-Carotene  (chloroplast)
   Genes: ATJea_1G19710

87. 15-cis-phytoene:plastoquinone oxidoreductase, EC 1.3.5.5
   15-cis-Phytoene + Plastoquinone-9 -> Plastoquinol-9 + 15,9'-dicis-Phytofluene  (chloroplast)
   Genes: ATJea_4G21070

88. 15,9'-dicis-phytofluene:plastoquinone oxidoreductase, EC 1.3.5.5
   Plastoquinone-9 + 15,9'-dicis-Phytofluene -> Plastoquinol-9 + 9,15,9'-tricis-zeta-Carotene  (chloroplast)
   Genes: ATJea_4G21070

Subsystem: Carotenoid metabolism